A KEGG organism pathway
Organism: Dyella stictolepturae 20L07 (Prokaryotes > Bacteria > other Gammaproteobacteria > Lysobacterales)
Genes are placed on KEGG's reference pathway by orthology. The organism may not use every step.
Only part of this genome's gene assignments is listed here.

## Reactions
  Citrate => cis-Aconitate. Citrate <=> cis-Aconitate + H2O (R01325, EC 4.2.1.3). Catalysed by aconitate hydratase 2 / 2-methylisocitrate dehydratase: acnB (ACQZ29_06925).
  cis-Aconitate => Isocitrate. Isocitrate <=> cis-Aconitate + H2O (R01900, EC 4.2.1.3). Catalysed by aconitate hydratase 2 / 2-methylisocitrate dehydratase: acnB.
  Citrate <=> Isocitrate (R01324, EC 4.2.1.3). Catalysed by aconitate hydratase 2 / 2-methylisocitrate dehydratase: acnB.
  3-Methyl-2-oxobutanoic acid => 2-Methylpropanoyl-CoA. 3-Methyl-2-oxobutanoic acid + CoA + NAD+ <=> 2-Methylpropanoyl-CoA + CO2 + NADH + H+ (R01210, EC 1.2.1.25). Catalysed by 2-oxoisovalerate dehydrogenase E1 component subunit alpha: pdhA (ACQZ29_00705).
  (S)-3-Methyl-2-oxopentanoic acid => (S)-2-Methylbutanoyl-CoA. (S)-3-Methyl-2-oxopentanoic acid + CoA + NAD+ <=> (S)-2-Methylbutanoyl-CoA + CO2 + NADH + H+ (R03171, EC 1.2.1.25). Catalysed by 2-oxoisovalerate dehydrogenase E1 component subunit alpha: pdhA.
  4-Methyl-2-oxopentanoate => 3-Methylbutanoyl-CoA. 4-Methyl-2-oxopentanoate + CoA + NAD+ <=> 3-Methylbutanoyl-CoA + CO2 + NADH + H+ (R01651, EC 1.2.1.25). Catalysed by 2-oxoisovalerate dehydrogenase E1 component subunit alpha: pdhA.

The pathway described above: 2-Oxocarboxylic acid metabolism - Dyella stictolepturae 20L07
KEGG pathway dsg01210
Class: Pathway map

2-Oxocarboxylic acids, also called 2-oxo acids and alpha-keto acids, are the most elementary set of metabolites that includes pyruvate (2-oxopropanoate), 2-oxobutanoate, oxaloacetate (2-oxosuccinate) and 2-oxoglutarate. This diagram illustrates the architecture of chain extension and modification reaction modules for 2-oxocarboxylic acids. The chain extension module RM001 is a tricarboxylic pathway where acetyl-CoA derived carbon is used to extend the chain length by one. The chain modification modules RM002 (including RM032) and RM033, together with a reductive amination step (RC00006 or RC00036), generate basic and branched-chain amino acids, respectively. The modification module RM030 is used in the biosynthesis of glucosinolates, a class of plant secondary metabolites, for conversion to oxime followed by addition of thio-glucose moiety. Furthermore, the chain extension from 2-oxoadipate to 2-oxosuberate is followed by coenzyme B biosynthesis in methonogenic archaea.
